One subsystem of AGORA2 Escherichia coli IHE3034, a genome-scale metabolic model of Escherichia coli IHE3034, version 2.01: 19 reactions and 26 genes.

- D-Erythrose 4-phosphate + Water + Phosphoenolpyruvate => 2-Dehydro-3-deoxy-D-arabino-heptonate 7-phosphate + hydrogenphosphate in the cytosol. 3-deoxy-D-arabino-heptulosonate 7-phosphate synthetase (EC 4.1.2.15), encoded by unknown gene and (ECOK1_RS03900 or ECOK1_RS15375 or ECOK1_RS09500) and unknown gene.
- 2-Dehydro-3-deoxy-D-arabino-heptonate 7-phosphate => 3-Dehydroquinate + hydrogenphosphate in the cytosol. 3-dehydroquinate synthase (EC 4.2.3.4), encoded by WP_000439850.1 or ECOK1_RS19710.
- 3-Dehydroquinate => 3-Dehydroshikimate + Water in the cytosol. 3-dehydroquinate dehydratase, irreversible (EC 4.2.1.10), encoded by ECOK1_RS09435.
- 3-Dehydroshikimate + proton + Nicotinamide adenine dinucleotide phosphate - reduced <=> Nicotinamide adenine dinucleotide phosphate + Shikimate in the cytosol. shikimate dehydrogenase (EC 1.1.1.25), encoded by ECOK1_RS19190 or ECOK1_RS09430 or WP_000038461.1 or WP_000451230.1 or WP_000383457.1.
- Nicotinamide adenine dinucleotide + Shikimate <=> 3-Dehydroshikimate + proton + Nicotinamide adenine dinucleotide - reduced in the cytosol. shikimate:NAD+ 3-oxidoreductase, encoded by WP_000383457.1.
- ATP + Shikimate => ADP + proton + Shikimate 5-phosphate in the cytosol. shikimate kinase (EC 2.7.1.71), encoded by 714962.3.375_3.peg or 714962.3.3835_1.peg.
- Phosphoenolpyruvate + Shikimate 5-phosphate <=> 5-O-(1-Carboxyvinyl)-3-phosphoshikimate + hydrogenphosphate in the cytosol. 3-phosphoshikimate 1-carboxyvinyltransferase (EC 2.5.1.19), encoded by 714962.3.984_6.peg.
- 5-O-(1-Carboxyvinyl)-3-phosphoshikimate => chorismate + hydrogenphosphate in the cytosol. chorismate synthase (EC 4.2.3.5), encoded by 714962.3.2661_9.peg.
- chorismate => Prephenate in the cytosol. chorismate mutase (EC 5.4.99.5), encoded by 714962.3.2987_10_13.peg or 714962.3.2988_10_23.peg or 714962.3.452_10.peg.
- L-Arogenate + 2-Oxoglutarate <=> L-glutamate + Prephenate in the cytosol. L-arogenate aminotransferase, encoded by ECOK1_RS18190 or WP_001297164.1.
- 2-Oxoglutarate + L-phenylalanine <=> L-glutamate + keto-phenylpyruvate in the cytosol. Phenylalanine Transaminase (EC 2.6.1.1, 2.6.1.42, 2.6.1.5, 2.6.1.57, 2.6.1.58, 2.6.1.9), encoded by 714962.3.1004_16_21.peg or 714962.3.1004_16_21.peg or 714962.3.1102_21.peg or 714962.3.2292_20.peg or 714962.3.4572_16.peg.
- L-Arogenate + Oxaloacetate <=> L-aspartate + Prephenate in the cytosol. L-arogenate:2-oxoglutarate aminotransferase (EC 2.6.1.57), encoded by 714962.3.1004_16_21.peg or 714962.3.1004_16_21.peg or 714962.3.1102_21.peg or 714962.3.2292_20.peg or 714962.3.4572_16.peg.
- proton + Prephenate => Carbon dioxide + Water + keto-phenylpyruvate in the cytosol. prephenate dehydratase (EC 4.2.1.51), encoded by 714962.3.2987_10_13.peg.
- Nicotinamide adenine dinucleotide phosphate + Quinate <=> 3-Dehydroquinate + proton + Nicotinamide adenine dinucleotide phosphate - reduced in the cytosol. L-quinate:NADP+ 3-oxidoreductase, encoded by WP_000383457.1.
- Nicotinamide adenine dinucleotide + Quinate <=> 3-Dehydroquinate + proton + Nicotinamide adenine dinucleotide - reduced in the cytosol. Quinate:NAD+ 5-oxidoreductase, encoded by WP_000383457.1.
- ATP + Coenzyme A + phenylacetate => AMP + phenylacetyl-CoA(4-) + Diphosphate in the cytosol. Phenylacetate Coenzyme A Ligase (EC 6.2.1.30), no gene assigned.
- Water + O2 + phenylacetyl-CoA(4-) => cis-dihydrodiol derivative of phenylacetyl-CoA in the cytosol. predicted multicomponent oxygenase/reductase subunit for phenylacetic acid degradation (EC 1.14.13.149), no gene assigned.
- Coenzyme A + cis-dihydrodiol derivative of phenylacetyl-CoA + Water => Acetyl-CoA + 3-hydroxyadipyl-CoA in the cytosol. Beta-ketoadipyl-CoA thiolase (EC 2.3.1.16), no gene assigned.
- proton + L-phenylalanine => Carbon dioxide + 2-phenylethanamine in the cytosol. L-Phenylalanine Carboxy-Lyase (EC 4.1.1.28, 4.1.1.53), encoded by WP_001005584.1 or ECOK1_RS22875.

Genes: 714962.3.2987_10_13.peg, 714962.3.2988_10_23.peg, 714962.3.452_10.peg, 714962.3.2661_9.peg, ECOK1_RS03900, ECOK1_RS15375, ECOK1_RS09500, WP_000439850.1, ECOK1_RS19710, ECOK1_RS09435, ECOK1_RS18190, WP_001297164.1, 714962.3.1004_16_21.peg, 714962.3.1102_21.peg, 714962.3.2292_20.peg, 714962.3.4572_16.peg, WP_001005584.1, ECOK1_RS22875, 714962.3.984_6.peg, WP_000383457.1, ECOK1_RS19190, ECOK1_RS09430, WP_000038461.1, WP_000451230.1, 714962.3.375_3.peg, 714962.3.3835_1.peg

Subsystem: Phenylalanine metabolism